# Glutathione metabolism - Clostridium sp. LQ25
KEGG pathway clol00480
Organism: Clostridium sp. LQ25 (Prokaryotes > Bacteria > Clostridia > Clostridium)
Derived from the reference map by orthology, which does not show that the pathway is active here.
Only part of this genome's gene assignments is listed here.
Class: Metabolism > Metabolism of other amino acids

## Reactions
* L-Glutamate => gamma-L-Glutamyl-L-cysteine. ATP + L-Glutamate + L-Cysteine <=> ADP + Orthophosphate + gamma-L-Glutamyl-L-cysteine (R00894, EC 6.3.2.2). Catalysed by glutamate---cysteine ligase / glutathione synthase: gshAB (ONV75_06795).
* gamma-L-Glutamyl-L-cysteine => Glutathione. ATP + gamma-L-Glutamyl-L-cysteine + Glycine <=> ADP + Orthophosphate + Glutathione (R00497, EC 6.3.2.3). Catalysed by glutamate---cysteine ligase / glutathione synthase: gshAB.
* Putrescine => Spermidine. S-Adenosylmethioninamine + Putrescine <=> 5'-Methylthioadenosine + Spermidine (R01920, EC 2.5.1.16). Catalysed by spermidine synthase: speE (ONV75_13820).
* Cadaverine => Aminopropylcadaverine. S-Adenosylmethioninamine + Cadaverine <=> 5'-Methylthioadenosine + Aminopropylcadaverine (R08359, EC 2.5.1.16). Catalysed by spermidine synthase: speE.
